Thiamine metabolism in Coraliomargarita akajimensis (strain DSM 45221 / IAM 15411 / JCM 23193 / KCTC 12865)
Subsystem of Path2Models BMID000000141557, a genome-scale metabolic model of Coraliomargarita akajimensis (strain DSM 45221 / IAM 15411 / JCM 23193 / KCTC 12865). It holds 9 reactions and 13 genes.
The model assigns no subsystems; reactions are grouped by the KEGG pathway of their KEGG reaction, so a group may be only a fragment of its pathway. Arrows are two-way because the pipeline did not curate directions.

1. L-cysteine:[ThiI] sulfurtransferase (MNXR48815_i), EC 2.8.1.7
   L-cysteine zwitterion + [Enzyme]-cysteine <=> L-alanine zwitterion + [Enzyme]-S-sulfanylcysteine  (intracellular)
   Genes: Caka_1112 or Caka_1945

2. ATP:4-amino-2-methyl-5-phosphomethylpyrimidine phosphotransferase (MNXR55840_i), EC 2.7.4.7
   2-Methyl-4-amino-5-hydroxymethylpyrimidine diphosphate + ADP <=> ATP + 4-amino-2-methyl-5-phosphonatomethylpyrimidine(2-)  (intracellular)
   Genes: Caka_2700 or MetaCyc_GI4D_2748_MONOMER

3. ATP:4-amino-5-hydroxymethyl-2-methylpyrimidine 5-phosphotransferase (MNXR2985_i), EC 2.7.1.49
   H(+) + ADP + 4-amino-2-methyl-5-phosphonatomethylpyrimidine(2-) <=> ATP + 4-amino-5-hydroxymethyl-2-methylpyrimidine  (intracellular)
   Genes: Caka_2700 or MetaCyc_GI4D_2748_MONOMER

4. R03472 (MNXR15334_i)
   4-amino-5-hydroxymethyl-2-methylpyrimidine <=> 5-amino-1-(5-phosphonato-D-ribosyl)imidazol-3-ium  (intracellular)
   Genes: Caka_2692

5. 2-methyl-4-amino-5-hydroxymethylpyrimidine-diphosphate:4-methyl-5-(2-phosphoethyl)-thiazole 2-methyl-4-aminopyridine-5-methenyltransferase (MNXR55960_i), EC 2.5.1.3
   H(+) + 2-Methyl-4-amino-5-hydroxymethylpyrimidine diphosphate + 4-methyl-5-(2-phosphonatooxyethyl)thiazole(2-) <=> diphosphate(3-) + thiamine(1+) monophosphate(2-)  (intracellular)
   Genes: Caka_2694 or Caka_2695 or MetaCyc_GI4D_2742_MONOMER or MetaCyc_GI4D_2743_MONOMER

6. ATP:thiamin-phosphate phosphotransferase (MNXR55959_i), EC 2.7.4.16
   ATP + thiamine(1+) monophosphate(2-) <=> ADP + Thiamine diphosphate  (intracellular)
   Genes: Caka_1625 or MetaCyc_GI4D_1657_MONOMER

7. Thiamin diphosphate phosphohydrolase (MNXR55934_i), EC 3.6.1.15
   H2O + Thiamine diphosphate <=> H(+) + thiamine(1+) monophosphate(2-) + phosphate  (intracellular)
   Genes: Caka_1625

8. 1-Deoxy-D-xylulose-5-phosphate pyruvate-lyase (carboxylating) (MNXR1819_i), EC 2.2.1.7
   H(+) + pyruvate + D-glyceraldehyde 3-phosphate <=> CO(2) + 1-deoxy-D-xylulose 5-phosphate(2-)  (intracellular)
   Genes: Caka_1052 or MetaCyc_GI4D_1061_MONOMER

9. ATP:4-methyl-5-(2-hydroxyethyl)-thiazole 2-phosphotransferase (MNXR2946_i), EC 2.7.1.50
   H(+) + ADP + 4-methyl-5-(2-phosphonatooxyethyl)thiazole(2-) <=> ATP + 5-(2-hydroxyethyl)-4-methylthiazole  (intracellular)
   Genes: MetaCyc_GI4D_2743_MONOMER

Genes: Caka_1625, MetaCyc_GI4D_1657_MONOMER, Caka_1112, Caka_1945, Caka_2692, Caka_2700, MetaCyc_GI4D_2748_MONOMER, Caka_2694, Caka_2695, MetaCyc_GI4D_2742_MONOMER, MetaCyc_GI4D_2743_MONOMER, Caka_1052, MetaCyc_GI4D_1061_MONOMER